Ubiquinone and other terpenoid-quinone biosynthesis in Lactiplantibacillus plantarum
Subsystem of Lactobacillus plantarum strain TMW 1.25 (Tjmoutinho/Lactobacillus), a genome-scale metabolic model of Lactiplantibacillus plantarum. It holds 7 reactions and 8 genes.
The model file names no subsystems; reactions are grouped by the subsystem or pathway that their identifiers have in BiGG, VMH, KEGG or MetaCyc, so a group may be only a fragment of its pathway.

- 2-Oxoglutarate + L-Tyrosine <-> L-Glutamate + p-hydroxyphenylpyruvate in the cytosol. L-Tyrosine:2-oxoglutarate aminotransferase (EC 2.6.1.1, 2.6.1.5, 2.6.1.57), encoded by (1590_._469_._peg_._1073 or 1590_._469_._peg_._1171 or 1590_._469_._peg_._1173 or 1590_._469_._peg_._1460 or 1590_._469_._peg_._2294 or 1590_._469_._peg_._2295 or 1590_._469_._peg_._736) or 1590_._469_._peg_._2195.
- 4-Hydroxybenzoate + Farnesylfarnesylgeraniol -> PPi + H+ + 3-Octaprenyl-4-hydroxybenzoate in the cytosol. all-trans-octaprenyl-diphosphate:4-hydroxybenzoate 3-octaprenyltransferase (EC 2.5.1.-, 2.5.1.39), no gene assigned.
- H+ + 3-Octaprenyl-4-hydroxybenzoate -> CO2 + 2-Octaprenylphenol in the cytosol. 3-octaprenyl-4-hydroxybenzoate carboxy-lyase (EC 4.1.1.-), no gene assigned.
- S-Adenosyl-L-methionine + 2-Octaprenyl-6-methoxy-1,4-benzoquinone -> S-Adenosyl-homocysteine + H+ + 2-Octaprenyl-3-methyl-6-methoxy-1,4-benzoquinone in the cytosol. rxn03397_c (EC 2.1.1.201), no gene assigned.
- NADPH + O2 + H+ + 2-Octaprenyl-3-methyl-6-methoxy-1,4-benzoquinone -> H2O + NADP + 2-Octaprenyl-3-methyl-5-hydroxy-6-methoxy-1,4-benzoquinone in the cytosol. 2-Octaprenyl-3-methyl-6-methoxy-1,4-benzoquinone ,NADPH2:oxygen oxidoreductase (EC 1.14.13.-), no gene assigned.
- S-Adenosyl-L-methionine + 2-Octaprenyl-3-methyl-5-hydroxy-6-methoxy-1,4-benzoquinone -> S-Adenosyl-homocysteine + H+ + Ubiquinone-8 in the cytosol. 3-demethylubiquinone-9 3-o-methyltransferase (EC 2.1.1.64), no gene assigned.
- S-Adenosyl-L-methionine + 2-Octaprenyl-6-hydroxyphenol -> S-Adenosyl-homocysteine + H+ + 2-Octaprenyl-6-methoxyphenol in the cytosol. S-adenosyl-L-methionine:3-(all-trans-octaprenyl)benzene-1,2-diol 2-O-methyltransferase (EC 2.1.1.222), no gene assigned.